One subsystem of SRR9206146.asm1 (Gibbons-Lab/2021_microbiome_course_data), a genome-scale metabolic model of an organism or community that the file does not name: 3 reactions and 4 genes.
The model file names no subsystems; reactions are grouped by the subsystem or pathway that their identifiers have in BiGG, VMH, KEGG or MetaCyc, so a group may be only a fragment of its pathway.

1. Acid phosphatase (FMN), EC 3.1.3.102, 3.1.3.2
   FMN C17H19N4O9P + H2O => Phosphate + Riboflavin C17H20N4O6  (cytosol)
   Genes: k141_353_10 or k141_418_11
   Rhea 35587, 35588; KEGG R00548; MetaNetX MNXR95393

2. GTP cyclohydrolase II
   GTP + 3 H2O => 2 5 Diamino 6 hydroxy 4 5 phosphoribosylamino pyrimidine + Formate + 2 H+ + Diphosphate  (cytosol)
   Genes: k141_457_1
   MetaNetX MNXR100454

3. Diaminohydroxyphosphoribosylaminopyrimidine deaminase
   2 5 Diamino 6 hydroxy 4 5 phosphoribosylamino pyrimidine + H2O + H+ => 5-Amino-6-(5'-phosphoribosylamino)uracil + Ammonium  (cytosol)
   Genes: k141_218_15
   MetaNetX MNXR97430

Subsystem: Riboflavin metabolism